Atrazine degradation - Amycolatopsis mediterranei RB
KEGG pathway amz00791
Organism: Amycolatopsis mediterranei RB (Prokaryotes > Bacteria > Actinomycetota > Amycolatopsis)
The steps and any description are KEGG's general ones. This genome's genes are matched to them by orthology.
Class: Metabolism > Xenobiotics biodegradation and metabolism

Reactions:
* Urea => CO2. Urea + H2O <=> CO2 + 2 Ammonia (R00131, EC 3.5.1.5). Catalysed by urease subunit alpha: ureC (B737_8320); urease subunit beta: ureB (B737_8321); urease subunit gamma: ureA (B737_8322).
* Urea => Urea-1-carboxylate. ATP + Urea + HCO3- <=> ADP + Orthophosphate + Urea-1-carboxylate (R00774, EC 6.3.4.6). Catalysed by urea/guanidine carboxylase: B737_2608.
* Urea-1-carboxylate => CO2. Urea-1-carboxylate + H2O <=> 2 CO2 + 2 Ammonia (R00005, EC 3.5.1.54). Catalysed by allophanate hydrolase: amiE (B737_2607).
* Urea => HCO3-. Urea + 2 H2O <=> HCO3- + 2 Ammonia (R13420, EC 3.5.1.5). Catalysed by urease subunit alpha: ureC; urease subunit beta: ureB; urease subunit gamma: ureA.
* ATP + Guanidine + HCO3- <=> ADP + Orthophosphate + Carboxyguanidine (R13626, EC 6.3.4.26). Catalysed by urea/guanidine carboxylase: B737_2608.
